Carbon metabolism - Candidatus Desulfovibrio trichonymphae
KEGG pathway dtr01200
Organism: Candidatus Desulfovibrio trichonymphae (Prokaryotes > Bacteria > Thermodesulfobacteriota > Desulfovibrio)
Derived from the reference map by orthology, which does not show that the pathway is active here.
Class: Pathway map

[Glycine cleavage system (module M00621, complete in this genome)]
(1) Glycine + Lipoylprotein <=> [Protein]-S8-aminomethyldihydrolipoyllysine + CO2 (R03425, EC 1.4.4.2). Catalysed by glycine cleavage system P protein (glycine dehydrogenase) subunit 1: gcvPA (RSDT_0096); glycine cleavage system P protein (glycine dehydrogenase) subunit 2: gcvPB (RSDT_0095).
(2) [Protein]-S8-aminomethyldihydrolipoyllysine + Tetrahydrofolate <=> Dihydrolipoylprotein + 5,10-Methylenetetrahydrofolate + Ammonia (R04125, EC 2.1.2.10). Catalysed by glycine cleavage system T protein (aminomethyltransferase): gcvT (RSDT_0098).
(3) Dihydrolipoylprotein => Lipoylprotein. Dihydrolipoylprotein + NAD+ <=> Lipoylprotein + NADH + H+ (R03815, EC 1.8.1.4). Catalysed by dihydrolipoyl dehydrogenase: gcvL (RSDT_0445).
(4) From the substrate of step 2: Glycine + Tetrahydrofolate => Ammonia + 5,10-Methylenetetrahydrofolate. Glycine + Tetrahydrofolate + NAD+ <=> 5,10-Methylenetetrahydrofolate + Ammonia + CO2 + NADH + H+ (R01221, EC 1.4.1.27). Catalysed by glycine cleavage system P protein (glycine dehydrogenase) subunit 1: gcvPA; glycine cleavage system P protein (glycine dehydrogenase) subunit 2: gcvPB; dihydrolipoyl dehydrogenase: gcvL; glycine cleavage system T protein (aminomethyltransferase): gcvT; glycine cleavage system H protein: gcvH (RSDT_0097).

[Citrate cycle, first carbon oxidation, oxaloacetate => 2-oxoglutarate (module M00010, complete in this genome)]
(1) Oxaloacetate + Acetyl-CoA <=> Citrate. Citrate + CoA <=> Acetyl-CoA + H2O + Oxaloacetate (R00351, EC 2.3.3.3). Catalysed by citrate (Re)-synthase: RSDT_0090.
(2) Citrate => Isocitrate. Citrate <=> cis-Aconitate + H2O (R01325, EC 4.2.1.3). Catalysed by aconitate hydratase: acnA (RSDT_0092). Then: Isocitrate <=> cis-Aconitate + H2O (R01900, EC 4.2.1.3). Catalysed by aconitate hydratase: acnA. Alternatively: Citrate <=> Isocitrate (R01324, EC 4.2.1.3). Catalysed by aconitate hydratase: acnA.
(3) Isocitrate => 2-Oxoglutarate. Isocitrate + NADP+ <=> Oxalosuccinate + NADPH + H+ (R01899, EC 1.1.1.42). Catalysed by isocitrate dehydrogenase: icd (RSDT_0091). Then: Oxalosuccinate <=> 2-Oxoglutarate + CO2 (R00268, EC 1.1.1.42). Catalysed by isocitrate dehydrogenase: icd. Alternatively: Isocitrate + NADP+ <=> 2-Oxoglutarate + CO2 + NADPH + H+ (R00267, EC 1.1.1.42). Catalysed by isocitrate dehydrogenase: icd.

[Pyruvate oxidation, pyruvate => acetyl-CoA (module M00307, complete in this genome)]
(1) Pyruvate + Thiamin diphosphate => 2-(alpha-Hydroxyethyl)thiamine diphosphate. Reaction R00014. No gene is listed for this step.
(2) 2-(alpha-Hydroxyethyl)thiamine diphosphate + Enzyme N6-(lipoyl)lysine => [Dihydrolipoyllysine-residue acetyltransferase] S-acetyldihydrolipoyllysine + Thiamin diphosphate. Reaction R03270. No gene is listed for this step.
(3) [Dihydrolipoyllysine-residue acetyltransferase] S-acetyldihydrolipoyllysine => Acetyl-CoA + Enzyme N6-(dihydrolipoyl)lysine. Reaction R02569. No gene is listed for this step.
- Alternative to steps 1-3: Pyruvate => Acetyl-CoA. Pyruvate + CoA + NAD+ <=> Acetyl-CoA + CO2 + NADH + H+ (R00209, EC 1.2.1.104). Catalysed by dihydrolipoyl dehydrogenase: gcvL. Alternatively: 2 Reduced ferredoxin + Acetyl-CoA + CO2 + 2 H+ <=> 2 Oxidized ferredoxin + Pyruvate + CoA (R01196, EC 1.2.7.1, 1.2.7.11). Catalysed by 2-oxoglutarate/2-oxoacid ferredoxin oxidoreductase subunit alpha: korA (RSDT_0857); 2-oxoglutarate/2-oxoacid ferredoxin oxidoreductase subunit beta: korB (RSDT_0856); pyruvate-ferredoxin/flavodoxin oxidoreductase: nifJ (RSDT_1013). Alternatively: Pyruvate + CoA + Oxidized flavodoxin <=> Acetyl-CoA + CO2 + Reduced flavodoxin (R10866, EC 1.2.8.1). Catalysed by pyruvate-ferredoxin/flavodoxin oxidoreductase: nifJ.
(4) Enzyme N6-(dihydrolipoyl)lysine => Enzyme N6-(lipoyl)lysine. Enzyme N6-(dihydrolipoyl)lysine + NAD+ <=> Enzyme N6-(lipoyl)lysine + NADH + H+ (R07618, EC 1.8.1.4). Catalysed by dihydrolipoyl dehydrogenase: gcvL.

[Cysteine biosynthesis, serine => cysteine (module M00021, complete in this genome)]
(1) L-Serine => O-Acetyl-L-serine. L-Serine + Acetyl-CoA <=> O-Acetyl-L-serine + CoA (R00586, EC 2.3.1.30). Catalysed by serine O-acetyltransferase: cysE (RSDT_0239).
(2) O-Acetyl-L-serine + Hydrogen sulfide => L-Cysteine. O-Acetyl-L-serine + Hydrogen sulfide <=> L-Cysteine + Acetate (R00897, EC 2.5.1.47). Catalysed by cysteine synthase: cysK (RSDT_0259).

[Phosphate acetyltransferase-acetate kinase pathway, acetyl-CoA => acetate (module M00579, complete in this genome)]
(1) Acetyl-CoA <=> Acetyl phosphate. Acetyl-CoA + Orthophosphate <=> CoA + Acetyl phosphate (R00230, EC 2.3.1.8). Catalysed by phosphate acetyltransferase: pta (RSDT_1012).
(2) Acetyl phosphate <=> Acetate. ATP + Acetate <=> ADP + Acetyl phosphate (R00315, EC 2.7.2.1). Catalysed by acetate kinase: ackA (RSDT_1011).

[Reductive pentose phosphate cycle (Calvin cycle) (module M00165, partly present)]
(1) CO2 + D-Ribulose 1,5-bisphosphate => 3-Phospho-D-glycerate. Reaction R00024. No gene is listed for this step.
(2) 3-Phospho-D-glycerate <=> 3-Phospho-D-glyceroyl phosphate. ATP + 3-Phospho-D-glycerate <=> ADP + 3-Phospho-D-glyceroyl phosphate (R01512, EC 2.7.2.3). Catalysed by phosphoglycerate kinase: pgk (RSDT_0765).
(3) 3-Phospho-D-glyceroyl phosphate <=> D-Glyceraldehyde 3-phosphate. D-Glyceraldehyde 3-phosphate + Orthophosphate + NAD+ <=> 3-Phospho-D-glyceroyl phosphate + NADH + H+ (R01061, EC 1.2.1.12). Catalysed by glyceraldehyde 3-phosphate dehydrogenase (phosphorylating): gap1 (RSDT_0628).
(4) D-Glyceraldehyde 3-phosphate <=> Glycerone phosphate (R01015, EC 5.3.1.1). Catalysed by triosephosphate isomerase (TIM): tpiA (RSDT_0270).
(5) D-Glyceraldehyde 3-phosphate + Glycerone phosphate <=> D-Fructose 1,6-bisphosphate. D-Fructose 1,6-bisphosphate <=> Glycerone phosphate + D-Glyceraldehyde 3-phosphate (R01068, EC 4.1.2.13). Catalysed by fructose-bisphosphate aldolase, class II: fbaA (RSDT_1014); fructose-bisphosphate aldolase / 2-amino-3,7-dideoxy-D-threo-hept-6-ulosonate synthase: fbaB (RSDT_0006).
(6) D-Fructose 1,6-bisphosphate => D-Fructose 6-phosphate. D-Fructose 1,6-bisphosphate + H2O <=> D-Fructose 6-phosphate + Orthophosphate (R00762, EC 3.1.3.11). Catalysed by fructose-1,6-bisphosphatase II: glpX (RSDT_0405); fructose-1,6-bisphosphatase I: fbp (RSDT_0327).
(7) D-Fructose 6-phosphate + D-Glyceraldehyde 3-phosphate <=> D-Erythrose 4-phosphate + D-Xylulose 5-phosphate (R01067, EC 2.2.1.1). Catalysed by transketolase: tkt (RSDT_0766).
(8) D-Erythrose 4-phosphate + Glycerone phosphate => Sedoheptulose 1,7-bisphosphate. Sedoheptulose 1,7-bisphosphate <=> Glycerone phosphate + D-Erythrose 4-phosphate (R01829, EC 4.1.2.13). Catalysed by fructose-bisphosphate aldolase, class II: fbaA.
(9) From the product of step 7: D-Erythrose 4-phosphate + D-Fructose 6-phosphate <=> Sedoheptulose 7-phosphate + D-Glyceraldehyde 3-phosphate. Reaction R08575. No gene is listed for this step.
(10) From the product of step 8: Sedoheptulose 1,7-bisphosphate => Sedoheptulose 7-phosphate. Reaction R01845. No gene is listed for this step.
(11) Sedoheptulose 7-phosphate + D-Glyceraldehyde 3-phosphate <=> D-Ribose 5-phosphate + D-Xylulose 5-phosphate (R01641, EC 2.2.1.1). Catalysed by transketolase: tkt.
(12) D-Ribose 5-phosphate <=> D-Ribulose 5-phosphate (R01056, EC 5.3.1.6). Catalysed by ribose 5-phosphate isomerase B: cysS (RSDT_0312).
(13) From the product of step 11: D-Xylulose 5-phosphate <=> D-Ribulose 5-phosphate. D-Ribulose 5-phosphate <=> D-Xylulose 5-phosphate (R01529, EC 5.1.3.1). Catalysed by ribulose-phosphate 3-epimerase: rpe (RSDT_0767).
(14) D-Ribulose 5-phosphate => D-Ribulose 1,5-bisphosphate. Reaction R01523. No gene is listed for this step.

[Reductive citrate cycle (Arnon-Buchanan cycle) (module M00173, partly present)]
(1) Acetyl-CoA <=> Pyruvate. Reaction R01196 (korA, korB, nifJ), as in the alternative to steps 1-3 of module M00307. Alternatively: Reaction R10866 (nifJ), as in the alternative to steps 1-3 of module M00307.
(2) Pyruvate => Phosphoenolpyruvate. ATP + Pyruvate + H2O <=> AMP + Phosphoenolpyruvate + Orthophosphate (R00199, EC 2.7.9.2). Catalysed by pyruvate, water dikinase: pps1 (RSDT_0368), pps2 (RSDT_0959).
(3) Phosphoenolpyruvate => Oxaloacetate. Reaction R00345. No gene is listed for this step.
- Alternative to steps 2-3: Pyruvate => Oxaloacetate. ATP + Pyruvate + HCO3- <=> ADP + Orthophosphate + Oxaloacetate (R00344, EC 6.4.1.1). Catalysed by pyruvate carboxylase: pyc (RSDT_0369).
(4) Oxaloacetate <=> (S)-Malate. Reaction R00342. No gene is listed for this step.
(5) (S)-Malate <=> Fumarate. (S)-Malate <=> Fumarate + H2O (R01082, EC 4.2.1.2). Catalysed by fumarate hydratase subunit alpha: fumA (RSDT_0051); fumarate hydratase subunit beta: fumB (RSDT_0050).
(6) Fumarate <=> Succinate. Quinone + Succinate <=> Hydroquinone + Fumarate (R02164, EC 1.3.5.1). Catalysed by succinate dehydrogenase flavoprotein subunit: frdA (RSDT_0047); succinate dehydrogenase iron-sulfur subunit: frdB (RSDT_0046); succinate dehydrogenase subunit C: frdC (RSDT_0045); succinate dehydrogenase subunit D: frdD (RSDT_0044).
(7) Succinate <=> Succinyl-CoA. Reaction R00405. No gene is listed for this step.
(8) Succinyl-CoA <=> 2-Oxoglutarate. 2 Reduced ferredoxin + Succinyl-CoA + CO2 + 2 H+ <=> 2 Oxidized ferredoxin + 2-Oxoglutarate + CoA (R01197, EC 1.2.7.11, 1.2.7.3). Catalysed by 2-oxoglutarate/2-oxoacid ferredoxin oxidoreductase subunit alpha: korA; 2-oxoglutarate/2-oxoacid ferredoxin oxidoreductase subunit beta: korB; 2-oxoglutarate ferredoxin oxidoreductase subunit delta: korD (RSDT_0858); 2-oxoglutarate ferredoxin oxidoreductase subunit gamma: korC (RSDT_0855).
(9) 2-Oxoglutarate <=> Isocitrate. Reaction R00267 (icd), as in step 3 of module M00010.
(10) Isocitrate => cis-Aconitate. Reaction R01900 (acnA), as in step 2 of module M00010.
(11) cis-Aconitate => Citrate. Reaction R01325 (acnA), as in step 2 of module M00010.
(12) Citrate => (3S)-Citryl-CoA. Reaction R01322. No gene is listed for this step.
(13) (3S)-Citryl-CoA => Oxaloacetate + Acetyl-CoA. Reaction R00354. No gene is listed for this step.

[Glycolysis (Embden-Meyerhof pathway), glucose => pyruvate (module M00001, partly present)]
(1) alpha-D-Glucose => alpha-D-Glucose 6-phosphate. Reaction R01786 or R02189 or R09085. No gene is listed for this step.
(2) alpha-D-Glucose 6-phosphate <=> D-Fructose 6-phosphate (R13199, EC 5.3.1.9). Catalysed by glucose-6-phosphate isomerase: pgi (RSDT_0952).
(3) D-Fructose 6-phosphate => D-Fructose 1,6-bisphosphate. Reaction R00756 or R05805. No gene is listed for this step.
(4) D-Fructose 1,6-bisphosphate <=> Glycerone phosphate + D-Glyceraldehyde 3-phosphate. Reaction R01068 (fbaA, fbaB), as in step 5 of module M00165.
(5) Glycerone phosphate <=> D-Glyceraldehyde 3-phosphate. Reaction R01015 (tpiA), as in step 4 of module M00165.
(6) D-Glyceraldehyde 3-phosphate <=> 3-Phospho-D-glyceroyl phosphate. Reaction R01061 (gap1), as in step 3 of module M00165.
(7) 3-Phospho-D-glyceroyl phosphate <=> 3-Phospho-D-glycerate. Reaction R01512 (pgk), as in step 2 of module M00165.
(8) 3-Phospho-D-glycerate <=> 2-Phospho-D-glycerate. 2-Phospho-D-glycerate <=> 3-Phospho-D-glycerate (R01518, EC 5.4.2.12). Catalysed by 2,3-bisphosphoglycerate-independent phosphoglycerate mutase: gpmI (RSDT_0534).
(9) 2-Phospho-D-glycerate <=> Phosphoenolpyruvate. 2-Phospho-D-glycerate <=> Phosphoenolpyruvate + H2O (R00658, EC 4.2.1.11). Catalysed by enolase 1/2/3: eno (RSDT_0949).
(10) Phosphoenolpyruvate => Pyruvate. Reaction R00200. No gene is listed for this step.

[Further reactions]
- Acetyl-CoA => Malonyl-CoA. ATP + Acetyl-CoA + HCO3- <=> ADP + Orthophosphate + Malonyl-CoA (R00742, EC 6.4.1.2). Catalysed by acetyl-CoA carboxylase carboxyl transferase subunit alpha: accAD (RSDT_0693).
- Glycine => L-Serine. 5,10-Methylenetetrahydrofolate + Glycine + H2O <=> Tetrahydrofolate + L-Serine (R00945, EC 2.1.2.1). Catalysed by glycine hydroxymethyltransferase: glyA (RSDT_0841).
- D-Glucono-1,5-lactone 6-phosphate => 6-Phospho-D-gluconate. D-Glucono-1,5-lactone 6-phosphate + H2O <=> 6-Phospho-D-gluconate (R02035, EC 3.1.1.31). Catalysed by 6-phosphogluconolactonase: pgl (RSDT_0043).
- Coenzyme M 7-mercaptoheptanoylthreonine-phosphate heterodisulfide => Coenzyme B + Coenzyme M. Coenzyme B + Coenzyme M + 2 Oxidized ferredoxin <=> Coenzyme M 7-mercaptoheptanoylthreonine-phosphate heterodisulfide + 2 Reduced ferredoxin + 2 H+ (R11931, EC 1.8.7.3). Catalysed by heterodisulfide reductase subunit A2: hdrA (RSDT_0567); heterodisulfide reductase subunit B2: hdrB (RSDT_0566); heterodisulfide reductase subunit C2: hdrC (RSDT_0565).
- Coenzyme M 7-mercaptoheptanoylthreonine-phosphate heterodisulfide => Coenzyme B + Coenzyme M. Coenzyme B + Coenzyme M + 2 Coenzyme F420 + 2 Reduced ferredoxin + 2 H+ <=> Coenzyme M 7-mercaptoheptanoylthreonine-phosphate heterodisulfide + 2 Reduced coenzyme F420 + 2 Oxidized ferredoxin (R11928, EC 1.8.98.4). Catalysed by heterodisulfide reductase subunit A2: hdrA; heterodisulfide reductase subunit B2: hdrB; heterodisulfide reductase subunit C2: hdrC.
- Coenzyme M 7-mercaptoheptanoylthreonine-phosphate heterodisulfide => Coenzyme B + Coenzyme M. Coenzyme B + Coenzyme M + 2 Reduced ferredoxin + 2 H+ <=> Coenzyme M 7-mercaptoheptanoylthreonine-phosphate heterodisulfide + 2 Oxidized ferredoxin + 2 Hydrogen (R11943, EC 1.8.98.5). Catalysed by heterodisulfide reductase subunit A2: hdrA; heterodisulfide reductase subunit B2: hdrB; heterodisulfide reductase subunit C2: hdrC.
- Coenzyme M 7-mercaptoheptanoylthreonine-phosphate heterodisulfide => Coenzyme B + Coenzyme M. Coenzyme B + Coenzyme M + 2 Reduced ferredoxin + 2 CO2 + 2 H+ <=> Coenzyme M 7-mercaptoheptanoylthreonine-phosphate heterodisulfide + 2 Oxidized ferredoxin + 2 Formate (R11944, EC 1.8.98.6). Catalysed by heterodisulfide reductase subunit A2: hdrA; heterodisulfide reductase subunit B2: hdrB; heterodisulfide reductase subunit C2: hdrC.
- CO2 <=> CO. CO + H2O + 2 Oxidized ferredoxin <=> CO2 + 2 Reduced ferredoxin + 2 H+ (R07157, EC 1.2.7.4). Catalysed by anaerobic carbon-monoxide dehydrogenase iron sulfur subunit: cooF (RSDT_0226).
- 10-Formyltetrahydrofolate => 5,10-Methenyltetrahydrofolate. 5,10-Methenyltetrahydrofolate + H2O <=> 10-Formyltetrahydrofolate + H+ (R01655, EC 3.5.4.9). Catalysed by methylenetetrahydrofolate dehydrogenase (NADP+) / methenyltetrahydrofolate cyclohydrolase: folD (RSDT_0948).
- 5,10-Methenyltetrahydrofolate => 5,10-Methylenetetrahydrofolate. 5,10-Methylenetetrahydrofolate + NADP+ <=> 5,10-Methenyltetrahydrofolate + NADPH (R01220, EC 1.5.1.5). Catalysed by methylenetetrahydrofolate dehydrogenase (NADP+) / methenyltetrahydrofolate cyclohydrolase: folD.
- 5,10-Methylenetetrahydrofolate => 5-Methyltetrahydrofolate. 5-Methyltetrahydrofolate + NAD+ <=> 5,10-Methylenetetrahydrofolate + NADH + H+ (R07168, EC 1.5.1.54). Catalysed by methylenetetrahydrofolate reductase (NADH): metF (RSDT_0064).
- D-Ribose 5-phosphate <=> 5-Phospho-alpha-D-ribose 1-diphosphate. ATP + D-Ribose 5-phosphate <=> AMP + 5-Phospho-alpha-D-ribose 1-diphosphate (R01049, EC 2.7.6.1). Catalysed by ribose-phosphate pyrophosphokinase: prsA (RSDT_0307).
- 2-Oxoglutarate => Succinyl-CoA. 2-Oxoglutarate + CoA + NAD+ <=> Succinyl-CoA + CO2 + NADH + H+ (R08549, EC 1.2.1.105). Catalysed by dihydrolipoyl dehydrogenase: gcvL.
- alpha-D-Glucose 6-phosphate <=> beta-D-Fructose 6-phosphate (R02740, EC 5.3.1.9). Catalysed by glucose-6-phosphate isomerase: pgi.
- Ammonia => Carbamoyl phosphate. ATP + Ammonia + HCO3- <=> ADP + Carbamoyl phosphate + H2O (R00150, EC 2.7.2.2). Catalysed by carbamate kinase: arcC (RSDT_0739).
- Formate => CO2. Formate + NAD+ <=> H+ + CO2 + NADH (R00519, EC 1.17.1.9). Catalysed by formate dehydrogenase iron-sulfur subunit: hmcB (RSDT_0490).

[Modules complete in this genome]
- Cysteine biosynthesis, serine => cysteine (M00021)
- Citrate cycle, first carbon oxidation, oxaloacetate => 2-oxoglutarate (M00010)
- PRPP biosynthesis, ribose-5P => PRPP (M00005)
- Glycine cleavage system (M00621)
- Phosphate acetyltransferase-acetate kinase pathway, acetyl-CoA => acetate (M00579)
- Pyruvate oxidation, pyruvate => acetyl-CoA (M00307)
